Cysteine and methionine metabolism in Lactobacillus amylovorus
Subsystem of Lactobacillus amylovorus strain UBA624 (Tjmoutinho/Lactobacillus), a genome-scale metabolic model of Lactobacillus amylovorus. It holds 5 reactions and 6 genes.
The model file names no subsystems; reactions are grouped by the subsystem or pathway that their identifiers have in BiGG, VMH, KEGG or MetaCyc, so a group may be only a fragment of its pathway.

- H2O + 5-Methylthioadenosine <-> Adenine + 5-Methylthio-D-ribose in the cytosol. Methylthioadenosine methylthioribohydrolase (EC 3.2.2.16, 3.2.2.9), encoded by 1604__SBML_DOTCSBML_DOT__peg_._1321 and 1604__SBML_DOTCSBML_DOT__peg_._1321.
- H2O + S-Adenosyl-homocysteine <-> Adenine + S-Ribosylhomocysteine in the cytosol. S-Adenosyl-L-homocysteine homocysteinylribohydrolase (EC 3.2.2.9), encoded by 1604__SBML_DOTCSBML_DOT__peg_._1321 and 1604__SBML_DOTCSBML_DOT__peg_._1321.
- NAD + 3-Mercaptolactate <-> NADH + H+ + Mercaptopyruvate in the cytosol. 3-Mercaptolactate:NAD+ oxidoreductase (EC 1.1.1.27), encoded by 1604__SBML_DOTCSBML_DOT__peg_._1496 or 1604__SBML_DOTCSBML_DOT__peg_._37 or 1604__SBML_DOTCSBML_DOT__peg_._474.
- S-Adenosyl-L-methionine + Homocysteine -> S-Adenosyl-homocysteine + L-Methionine + H+ in the cytosol. S-Adenosyl-L-methionine:L-homocysteine S-methyltransferase (EC 2.1.1.10), encoded by 1604__SBML_DOTCSBML_DOT__peg_._710.
- H2O + ATP + L-Methionine -> Phosphate + PPi + S-Adenosyl-L-methionine + H+ in the cytosol. ATP:L-methionine S-adenosyltransferase (EC 2.5.1.6), encoded by 1604__SBML_DOTCSBML_DOT__peg_._1232.

Genes: 1604__SBML_DOTCSBML_DOT__peg_._1321, 1604__SBML_DOTCSBML_DOT__peg_._710, 1604__SBML_DOTCSBML_DOT__peg_._1232, 1604__SBML_DOTCSBML_DOT__peg_._1496, 1604__SBML_DOTCSBML_DOT__peg_._37, 1604__SBML_DOTCSBML_DOT__peg_._474